Sphingolipid metabolism in Gardnerella vaginalis
Subsystem of 2702.483 (emmamglass/bacterialvaginosis_interactions), a genome-scale metabolic model of Gardnerella vaginalis. It holds 6 reactions and 3 genes.
The model file names no subsystems; reactions are grouped by the subsystem or pathway that their identifiers have in BiGG, VMH, KEGG or MetaCyc, so a group may be only a fragment of its pathway.
Gene identifiers with a prefix, such as vir:X953_15095, appear to be sequence matches in KEGG and can belong to other species.

1. Sulfatide sulfohydrolase, EC 3.1.6.1, 3.1.6.8
   Sulfatide + H2O <=> Sulfate + Cerebroside + H+  (cytosol)
   Genes: vir:X953_15095

2. Acylneuraminyl hydrolase, EC 3.2.1.18
   5-acetamido-3,5-dideoxy-D-glycero-beta-D-galacto-non-2-ulopyranosonate + Cerebroside <=> GM4 + H2O  (cytosol)
   Genes: gvh:HMPREF9231_0063 or bbi:BBIF_1734

3. Sphinganine:NADP+ 3-oxidoreductase, EC 1.1.1.102
   Sphinganine + NADP <=> 3-Dehydrosphinganine + NADPH + H+  (cytosol)

4. Palmitoyl-CoA:L-serine C-palmitoyltransferase (decarboxylating), EC 2.3.1.50
   L-Serine + H+ + Palmitoyl-CoA <=> 3-Dehydrosphinganine + CoA + CO2  (cytosol)

5. ATP:sphinganine 1-phosphotransferase, EC 2.7.1.91
   Sphinganine + ATP <=> Sphinganine 1-phosphate + ADP + H+  (cytosol)

6. Sphinganine-1-phosphate pamlmitaldehyde-lyase, EC 4.1.2.27
   Sphinganine 1-phosphate <=> Phosphoethanolamine + Hexadecanal  (cytosol)